Path2Models BMID000000141200: Tyrosine metabolism
Organism: Methanosarcina barkeri (strain Fusaro / DSM 804)
10 reactions and 11 genes.
The model assigns no subsystems; reactions are grouped by the KEGG pathway of their KEGG reaction, so a group may be only a fragment of its pathway. Arrows are two-way because the pipeline did not curate directions.

1. Succinate-semialdehyde:NADP+ oxidoreductase (MNXR4910_i), EC 1.2.1.16, 1.2.1.79
   2 H(+) + succinate(2-) + NADPH <=> 4-oxobutanoate + H2O + NADP(+)  (intracellular)
   Genes: Mbar_A0503 or Mbar_A1620 or Mbar_A2542
   KEGG R00714

2. Succinate-semialdehyde:NAD+ oxidoreductase (MNXR4909_i), EC 1.2.1.16, 1.2.1.24
   2 H(+) + NADH(2-) + succinate(2-) <=> 4-oxobutanoate + H2O + NAD(+)  (intracellular)
   Genes: Mbar_A0503 or Mbar_A1620 or Mbar_A2542
   KEGG R00713

3. 3,4-dihydroxyphenylethyleneglycol:NAD+ oxidoreductase (MNXR111_i), EC 1.1.1.1
   3,4-dihydroxyphenylethyleneglycol + NAD(+) <=> H(+) + NADH(2-) + 3,4-dihydroxymandelaldehyde  (intracellular)
   Genes: Mbar_A0784
   KEGG R04880

4. 3,4-Dihydroxy-L-phenylalanine carboxy-lyase (MNXR159_i), EC 4.1.1.25, 4.1.1.28
   H(+) + L-dopa zwitterion <=> CO(2) + dopamine  (intracellular)
   Genes: Mbar_A0977
   KEGG R02080

5. L-tyrosine carboxy-lyase (tyramine-forming) (MNXR5171_i), EC 4.1.1.25, 4.1.1.28
   H(+) + L-tyrosine zwitterion <=> CO(2) + tyramine  (intracellular)
   Genes: Mbar_A0977
   KEGG R00736

6. L-tyrosine:2-oxoglutarate aminotransferase (MNXR32524_i), EC 2.6.1.1, 2.6.1.5, 2.6.1.57, 2.6.1.9
   2-oxoglutarate + L-tyrosine zwitterion <=> 3-(4-hydroxyphenyl)pyruvate + L-glutamate  (intracellular)
   Genes: Mbar_A1546 or Mbar_A2083 or Mbar_A3133 or Mbar_A0872
   KEGG R00734

7. L-Tyrosine:oxygen oxidoreductase (deaminating) (MNXR14134_i), EC 1.4.3.2
   H(+) + H2O + dioxygen + L-tyrosine zwitterion <=> H(+) + NH4(+) + 3-(4-hydroxyphenyl)pyruvate + hydrogen peroxide  (intracellular)
   Genes: Mbar_A0872 or Mbar_A1546 or Mbar_A2083 or Mbar_A3133
   KEGG R00729

8. L-tyrosine:pyruvate aminotransferase (MNXR18726_i), EC 2.6.1.58
   pyruvate + L-tyrosine zwitterion <=> 3-(4-hydroxyphenyl)pyruvate + L-alanine zwitterion  (intracellular)
   Genes: Mbar_A0872 or Mbar_A1546 or Mbar_A2083 or Mbar_A3133
   KEGG R09254

9. R04777 (MNXR59710_i), EC 2.3.1.-
   H(+) + CoA + p-Hydroxyphenylacetylglycine <=> glycine + 4-Hydroxyphenylacetyl-CoA  (intracellular)
   Genes: Mbar_A0767
   KEGG R04777

10. R03943 (MNXR41372_i), EC 2.1.1.-
   H(+) + S-adenosyl-L-homocysteine + Hordenine <=> S-adenosyl-L-methionine + N-methyltyraminium  (intracellular)
   Genes: Mbar_A2033
   KEGG R03943